GEM-MIT1002_Prokka_SEED_model (C-CoMP-STC/GEM-mit1002): molybdenum cofactor biosynthesis
Organism: Alteromonas macleodii
7 reactions and 8 genes.
The model file names no subsystems; reactions are grouped by the subsystem or pathway that their identifiers have in BiGG, VMH, KEGG or MetaCyc, so a group may be only a fragment of its pathway.

- PPi + Carboxyadenylated-MPT-synthases => ATP + MPT Synthases in the cytosol_0. adenylyltransferase and sulfurtransferase MOCS3 (EC 2.7.7.80), encoded by MIT1002_02331 or MIT1002_00095.
- Molybdopterin + 2 MPT Synthases => H2O + 8-amino-2,12,12-trihydroxy-4,4a,5a,6,9,10,11,11a,12,12a-decahydro-[1,3,2]dioxaphosphinino[4',5':5,6]pyrano[3,2-g]pteridine 2-oxide + 2 Thiocarboxylated-MPT-synthases in the cytosol_0. thiocarboxylated molybdopterin synthase cyclic pyranopterin monophosphate sulfurtransferase (EC 2.8.1.12), encoded by MIT1002_02327.
- H2O + 8-amino-2,12,12-trihydroxy-4,4a,5a,6,9,10,11,11a,12,12a-decahydro-[1,3,2]dioxaphosphinino[4',5':5,6]pyrano[3,2-g]pteridine 2-oxide + 2 Thiocarboxylated-MPT-synthases <=> 4 H+ + Molybdopterin + 2 C-terminal Gly-Gly residue in the cytosol_0. rxn41896_c0 (EC 2.8.1.12), encoded by MIT1002_02327.
- H2O + (8S)-3',8-cyclo-7,8-dihydroguanosine 5'-triphosphate <=> PPi + 8-amino-2,12,12-trihydroxy-4,4a,5a,6,9,10,11,11a,12,12a-decahydro-[1,3,2]dioxaphosphinino[4',5':5,6]pyrano[3,2-g]pteridine 2-oxide in the cytosol_0. rxn45996_c0 (EC 4.6.1.17), encoded by MIT1002_02329.
- S-Adenosyl-L-methionine + GTP + A(H2) <=> L-Methionine + H+ + 5'-Deoxyadenosine + an oxidized electron carrier + (8S)-3',8-cyclo-7,8-dihydroguanosine 5'-triphosphate in the cytosol_0. rxn45425_c0 (EC 4.1.99.22), encoded by MIT1002_01395.
- H+ + Molybdate + 5'-O-{[({[(5aR,8R,9aR)-2-amino-4-oxo-6-sulfanyl-7-sulfido-3,5,5a,8,9a,10-hexahydro-4H-pyrano[3,2-g]pteridin-8-yl]methoxy}phosphinato)oxy]phosphinato}adenosine => H2O + AMP + Mo-molybdopterin in the cytosol_0. adenylyl molybdopterin molybdate molybdate transferase AMP forming (EC 2.10.1.1), encoded by MIT1002_02232.
- L-Cysteine + -Cys- <=> L-Alanine + 3-disulfanylalanine residue in the cytosol_0. IscS (EC 2.8.1.7), encoded by MIT1002_02801 or MIT1002_02797.